Organism: Homo sapiens
Category: Metabolite Pathway / Metabolic

Description:
A triglyceride (TG, triacylglycerol, TAG, or triacylglyceride) is an ester derived from glycerol and three fatty acids. Triglycerides are the main constituents of body fat in humans and other animals, as well as vegetable fat. They are also present in the blood to enable the bidirectional transference of adipose fat and blood glucose from the liver, and are a major component of human skin oils. (Wikipedia) De novo biosynthesis of triglycerides is also known as the phosphatidic acid pathway, and it is mainly associated with the liver and adipose tissue. All membrane-localized enzymes are coloured dark green in the image. First, dihydroxyacetone phosphate (or glycerone phosphate) from glycolysis is used by the cytosolic enzyme glycerol-3-phosphate dehydrogenase [NAD(+)] to synthesize sn-glycerol 3-phosphate. Second, the mitochondrial outer membrane enzyme glycerol-3-phosphate acyltransferase esterifies an acyl-group to the sn-1 position of sn-glycerol 3-phosphate to form 1-acyl-sn-glycerol 3-phosphate (lysophosphatidic acid or LPA). The next three steps are localized to the endoplasmic reticulum membrane. The enzyme 1-acyl-sn-glycerol-3-phosphate acyltransferase converts LPA into phosphatidic acid (1,2-diacyl-sn-glycerol 3-phosphate) by esterifying an acyl-group to the sn-2 position of the glycerol backbone. Next, magnesium-dependent phosphatidate phosphatase catalyzes the conversion of phosphatidic acid into diacylglycerol. Last, the enzyme diacylglycerol O-acyltransferase synthesizes triacylglycerol from diacylglycerol and a fatty acyl-CoA.

Steps:
1. NADH + Dihydroxyacetone phosphate + Hydrogen Ion => NAD + Glycerol 3-phosphate; catalysed by Glycerol-3-phosphate dehydrogenase [NAD(+)], cytoplasmic (GPD1)
2. Decanoyl-CoA + Glycerol 3-phosphate => Coenzyme A + LPA(10:0/0:0); catalysed by Glycerol-3-phosphate acyltransferase 1, mitochondrial (GPAM)
3. Isoheneicosanoyl-CoA + LPA(10:0/0:0) => Coenzyme A + PA(10:0/i-21:0); catalysed by 1-acyl-sn-glycerol-3-phosphate acyltransferase alpha (AGPAT1)
4. Water + PA(10:0/i-21:0) => DG(10:0/i-21:0/0:0) + Phosphate; catalysed by Phosphatidate phosphatase LPIN1 (LPIN1)
5. Heneicosanoyl-CoA + DG(10:0/i-21:0/0:0) => Coenzyme A + TG(10:0/i-21:0/21:0); catalysed by Diacylglycerol O-acyltransferase 1 (DGAT1)

Linked pathways:
Glycolysis via Dihydroxyacetone phosphate

Proteins:
Glycerol-3-phosphate acyltransferase 1, mitochondrial (GPAM, Q9HCL2); Glycerol-3-phosphate dehydrogenase [NAD(+)], cytoplasmic (GPD1, P21695); 1-acyl-sn-glycerol-3-phosphate acyltransferase alpha (AGPAT1, Q99943); Diacylglycerol O-acyltransferase 1 (DGAT1, O75907); Phosphatidate phosphatase LPIN1 (LPIN1, Q14693)

Metabolites:
Coenzyme A; DG(10:0/i-21:0/0:0); Decanoyl-CoA; Dihydroxyacetone phosphate; Glycerol 3-phosphate; Heneicosanoyl-CoA; Hydrogen Ion; Isoheneicosanoyl-CoA; LPA(10:0/0:0); NAD; NADH; PA(10:0/i-21:0); Phosphate; TG(10:0/i-21:0/21:0); Water

References:
PMID 18238778, PMID 21873652, PMID 16214399, PMID 8944226, PMID 24549054, PMID 7772607, PMID 14702039, PMID 17974005

Pathway: De Novo Triacylglycerol Biosynthesis TG(10:0/i-21:0/21:0) (SMP0032332, PW033231)